pyrimidine deoxyribonucleotides de novo biosynthesis I in an organism or community that the file does not name
Subsystem of ecoli_k12 (kshitijtandon/fisabio-gapseq-workshop), a genome-scale metabolic model of an organism or community that the file does not name. It holds 50 reactions and 78 genes.

1. ATP phosphohydrolase (protein-secreting), EC 7.1.2.2, 3.6.3.14
   H2O + ATP => Phosphate + H+ + ADP  (cytosol)
   Genes: (NP_414796.2 or NP_415376.4 or NP_415644.1 or NP_416917.1) and (NP_414864.1 or NP_415047.1 or NP_415120.1 or NP_415185.1 or NP_415315.4 or NP_415330.1 or NP_415341.1 or NP_415350.2 or NP_415385.1 or NP_415469.1 or NP_415763.1 or NP_415806.1 or NP_415807.1 or NP_415958.1 or NP_416000.1 or NP_416001.1 or NP_416030.1 or NP_416197.1 or NP_416413.1 or NP_416427.1 or NP_416451.1 or NP_416654.1 or NP_416685.1 or NP_416809.1 or NP_416986.4 or NP_417042.1 or NP_417211.1 or NP_417593.4 or NP_417737.1 or NP_417811.1 or NP_417907.2 or NP_417911.4 or NP_417912.1 or NP_417997.1 or NP_417998.1 or NP_418024.1 or NP_418205.1 or NP_418304.1 or NP_418432.1 or NP_418459.1 or NP_418511.1 or NP_418530.1 or NP_418707.1 or NP_418808.1 or YP_025300.1 or YP_026225.1 or YP_026286.1) and (NP_414982.1 or NP_414983.1 or NP_415434.1 or NP_418190.1 or NP_418194.1) and NP_415284.1 and (NP_415286.1 or NP_418181.1) and NP_415406.1 and NP_415407.1 and NP_418187.1 and NP_418188.1 and NP_418189.1 and NP_418191.1

2. NAD+ phosphohydrolase, EC 3.6.1.22
   H2O + NAD => 2 H+ + AMP + Nicotinamide ribonucleotide  (cytosol)
   Genes: NP_416754.1 or NP_417261.1 or NP_417714.1 or NP_418097.2 or YP_026280.1

3. ATP:2'-deoxy-5-hydroxymethylcytidine-5'-diphosphate phosphotransferase, EC 2.7.4.6
   ATP + 2'-Deoxy-5-hydroxymethylcytidine-5'-diphosphate <=> ADP + 2'-Deoxy-5-hydroxymethylcytidine-5'-triphosphate  (cytosol)
   Genes: NP_417013.1

4. ATP:UDP phosphotransferase, EC 2.7.4.6
   ATP + UDP <=> ADP + UTP  (cytosol)
   Genes: NP_417013.1

5. UTP phosphohydrolase, EC 3.6.1.15
   H2O + UTP => Phosphate + H+ + UDP  (cytosol)

6. Uridine triphosphate pyrophosphohydrolase, EC 3.6.1.9, 3.6.1.19
   H2O + UTP => PPi + 2 H+ + UMP  (cytosol)
   Genes: NP_416754.1 or NP_417261.1 or NP_417714.1 or NP_418097.2

7. FAD nucleotidohydrolase, EC 3.6.1.9, 3.6.1.19
   H2O + FAD => 2 H+ + AMP + FMN  (cytosol)
   Genes: NP_416754.1 or NP_417261.1 or NP_417714.1 or NP_418097.2

8. TMDSf, EC 2.1.1.45
   5-10-Methylenetetrahydrofolate + dUMP + FMNH2 <=> H+ + FMN + Tetrahydrofolate + dTMP  (cytosol)
   Genes: NP_417304.1

9. ATP:dTMP phosphotransferase, EC 2.7.4.13, 2.7.4.12
   H+ + ATP + dTMP <=> ADP + dTDP  (cytosol)
   Genes: NP_415616.1 or NP_418105.1

10. ATP:dTDP phosphotransferase, EC 2.7.4.6
   ATP + dTDP <=> ADP + TTP  (cytosol)
   Genes: NP_417013.1

11. NUCLEOSIDE-TRIPHOSPHATASE-RXN, EC 3.6.1.15
   H2O + TTP => Phosphate + H+ + dTDP  (cytosol)

12. UDP-glucose glucophosphohydrolase, EC 3.6.1.9, 3.6.1.19
   H2O + UDP-glucose => 2 H+ + UMP + Glucose-1-phosphate  (cytosol)
   Genes: NP_416754.1 or NP_417261.1 or NP_417714.1 or NP_418097.2

13. ATP:GDP phosphotransferase, EC 2.7.4.6
   ATP + GDP <=> ADP + GTP  (cytosol)
   Genes: NP_417013.1

14. GTP phosphohydrolase (vesicle-releasing), EC 3.6.1.15
   H2O + GTP => Phosphate + H+ + GDP  (cytosol)

15. GTP diphosphohydrolase (diphosphate-forming), EC 3.6.1.9, 3.6.1.19
   H2O + GTP => PPi + 2 H+ + GMP  (cytosol)
   Genes: NP_416754.1 or NP_417261.1 or NP_417714.1 or NP_418097.2

16. 3'-phosphoadenylyl-sulfate sulfohydrolase, EC 3.6.1.9, 3.6.1.19
   H2O + 3-phosphoadenylylsulfate => 2 H+ + Adenosine 3-5-bisphosphate + Sulfate  (cytosol)
   Genes: NP_416754.1 or NP_417261.1 or NP_417714.1 or NP_418097.2

17. Thiamin diphosphate phosphohydrolase, EC 3.6.1.15
   H2O + TPP => Phosphate + 2 H+ + Thiamine phosphate  (cytosol)

18. XTP pyrophosphohydrolase, EC 3.6.1.9, 3.6.1.19
   H2O + XTP => PPi + 2 H+ + XMP  (cytosol)
   Genes: NP_416754.1 or NP_417261.1 or NP_417714.1 or NP_418097.2

19. Deamino-NAD+ nucleotidohydrolase, EC 3.6.1.22
   H2O + Deamido-NAD => 2 H+ + AMP + Nicotinate ribonucleotide  (cytosol)
   Genes: NP_416754.1 or NP_417261.1 or NP_417714.1 or NP_418097.2 or YP_026280.1

20. Dephospho-CoA nucleotidohydrolase, EC 3.6.1.9, 3.6.1.19
   H2O + Dephospho-CoA => 2 H+ + AMP + Phosphopantetheine  (cytosol)
   Genes: NP_416754.1 or NP_417261.1 or NP_417714.1 or NP_418097.2

21. Dinucleotide nucleotidohydrolase, EC 3.6.1.9, 3.6.1.19
   H2O + Dinucleotide => 2 Mononucleotide  (cytosol)
   Genes: NP_416754.1 or NP_417261.1 or NP_417714.1 or NP_418097.2

22. nucleoside-triphosphatase (XTP), EC 3.6.1.15
   H2O + XTP => Phosphate + H+ + XDP  (cytosol)

23. inosine triphosphate pyrophosphatase, EC 3.6.1.9, 3.6.1.19
   H2O + 6-Thioinosine-5'-triphosphate => PPi + H+ + 6-Thioinosine 5'-monophosphate  (cytosol)
   Genes: NP_416754.1 or NP_417261.1 or NP_417714.1 or NP_418097.2

24. ATP:nucleoside-diphosphate phosphotransferase, EC 2.7.4.6
   ATP + NDP <=> ADP + NTP  (cytosol)
   Genes: NP_417013.1

25. NTP phosphohydrolase, EC 3.6.1.15
   H2O + NTP => Phosphate + H+ + NDP  (cytosol)

26. CTP phosphohydrolase, EC 3.6.1.15
   H2O + CTP => Phosphate + H+ + CDP  (cytosol)

27. ATP:CDP phosphotransferase, EC 2.7.4.6
   ATP + CDP <=> ADP + CTP  (cytosol)
   Genes: NP_417013.1

28. 2'-Deoxycytidine diphosphate:oxidized-thioredoxin 2'-oxidoreductase, EC 1.17.4.1
   CDP + trdrd => H2O + dCDP + trdox  (cytosol)
   Genes: (NP_416737.1 or NP_417161.1) and (NP_416738.1 or NP_417162.1)

29. ATP:dCDP phosphotransferase, EC 2.7.4.6
   ATP + dCDP <=> ADP + dCTP  (cytosol)
   Genes: NP_417013.1

30. nucleoside triphosphate phosphohydrolase, EC 3.6.1.15
   H2O + dCTP => Phosphate + H+ + dCDP  (cytosol)

31. 2'-Deoxyribonucleoside diphosphate:oxidized-thioredoxin 2'-oxidoreductase, EC 1.17.4.1
   H2O + trdox + 2'-Deoxyribonucleoside diphosphate <=> trdrd + Ribonucleoside diphosphate  (cytosol)
   Genes: (NP_416737.1 or NP_417161.1) and (NP_416738.1 or NP_417162.1)

32. 2'-Deoxyadenosine 5'-diphosphate:oxidized-thioredoxin 2'-oxidoreductase, EC 1.17.4.1
   ADP + trdrd => H2O + dADP + trdox  (cytosol)
   Genes: (NP_416737.1 or NP_417161.1) and (NP_416738.1 or NP_417162.1)

33. ATP:dADP phosphotransferase, EC 2.7.4.6
   ATP + dADP <=> ADP + dATP  (cytosol)
   Genes: NP_417013.1

34. nucleoside triphosphate phosphohydrolase, EC 3.6.1.15
   H2O + dATP => Phosphate + H+ + dADP  (cytosol)

35. 2'-Deoxyguanosine 5'-diphosphate:oxidized-thioredoxin 2'-oxidoreductase, EC 1.17.4.1
   GDP + trdrd => H2O + dGDP + trdox  (cytosol)
   Genes: (NP_416737.1 or NP_417161.1) and (NP_416738.1 or NP_417162.1)

36. ATP:dGDP phosphotransferase, EC 2.7.4.6
   ATP + dGDP <=> ADP + dGTP  (cytosol)
   Genes: NP_417013.1

37. 2'-Deoxyguanosine 5'-triphosphate diphosphohydrolase, EC 3.6.1.9, 3.6.1.19
   H2O + dGTP => PPi + 2 H+ + dGMP  (cytosol)
   Genes: NP_416754.1 or NP_417261.1 or NP_417714.1 or NP_418097.2

38. nucleoside triphosphate phosphohydrolase, EC 3.6.1.15
   H2O + dGTP => Phosphate + H+ + dGDP  (cytosol)

39. 2'-Deoxyuridine 5'-diphosphate:oxidized-thioredoxin 2'-oxidoreductase, EC 1.17.4.1
   UDP + trdrd => H2O + dUDP + trdox  (cytosol)
   Genes: (NP_416737.1 or NP_417161.1) and (NP_416738.1 or NP_417162.1)

40. ATP:dUMP phosphotransferase, EC 2.7.4.12, 2.7.4.13, 2.7.4.9
   H+ + ATP + dUMP <=> ADP + dUDP  (cytosol)
   Genes: NP_415616.1

41. ATP:dUDP phosphotransferase, EC 2.7.4.6
   ATP + dUDP <=> ADP + dUTP  (cytosol)
   Genes: NP_417013.1

42. dUTP nucleotidohydrolase, EC 3.6.1.9, 3.6.1.19
   H2O + dUTP => PPi + 2 H+ + dUMP  (cytosol)
   Genes: NP_416754.1 or NP_417261.1 or NP_417714.1 or NP_418097.2

43. 5,10-Methylenetetrahydrofolate:dUMP C-methyltransferase, EC 2.1.1.45
   5-10-Methylenetetrahydrofolate + dUMP => Dihydrofolate + dTMP  (cytosol)
   Genes: NP_417304.1

44. dUTP nucleotidohydrolase, EC 3.6.1.15
   H2O + dUTP => Phosphate + H+ + dUDP  (cytosol)

45. ITP phosphohydrolase, EC 3.6.1.15
   H2O + ITP => Phosphate + H+ + IDP  (cytosol)

46. ATP:IDP phosphotransferase, EC 2.7.4.6
   ATP + IDP <=> ADP + ITP  (cytosol)
   Genes: NP_417013.1

47. Inosine 5'-triphosphate pyrophosphohydrolase, EC 3.6.1.9, 3.6.1.19
   H2O + ITP => PPi + 2 H+ + IMP  (cytosol)
   Genes: NP_416754.1 or NP_417261.1 or NP_417714.1 or NP_418097.2

48. ATP:dIDP phosphotransferase, EC 2.7.4.6
   ATP + dIDP <=> ADP + dITP  (cytosol)
   Genes: NP_417013.1

49. 2'-Deoxyinosine-5'-triphosphate pyrophosphohydrolase, EC 3.6.1.9, 3.6.1.19
   H2O + dITP => PPi + 2 H+ + dIMP  (cytosol)
   Genes: NP_416754.1 or NP_417261.1 or NP_417714.1 or NP_418097.2

50. nucleoside-triphosphatase (dITP), EC 3.6.1.15
   H2O + dITP => Phosphate + H+ + dIDP  (cytosol)

Genes: NP_414796.2, NP_415376.4, NP_415644.1, NP_416917.1, NP_414864.1, NP_415047.1, NP_415120.1, NP_415185.1, NP_415315.4, NP_415330.1, NP_415341.1, NP_415350.2, NP_415385.1, NP_415469.1, NP_415763.1, NP_415806.1, NP_415807.1, NP_415958.1, NP_416000.1, NP_416001.1, NP_416030.1, NP_416197.1, NP_416413.1, NP_416427.1, NP_416451.1, NP_416654.1, NP_416685.1, NP_416809.1, NP_416986.4, NP_417042.1, NP_417211.1, NP_417593.4, NP_417737.1, NP_417811.1, NP_417907.2, NP_417911.4, NP_417912.1, NP_417997.1, NP_417998.1, NP_418024.1, NP_418205.1, NP_418304.1, NP_418432.1, NP_418459.1, NP_418511.1, NP_418530.1, NP_418707.1, NP_418808.1, YP_025300.1, YP_026225.1, YP_026286.1, NP_414982.1, NP_414983.1, NP_415434.1, NP_418190.1, NP_418194.1, NP_415284.1, NP_415286.1, NP_418181.1, NP_415406.1, NP_415407.1, NP_418187.1, NP_418188.1, NP_418189.1, NP_418191.1, NP_416754.1, NP_417261.1, NP_417714.1, NP_418097.2, YP_026280.1, NP_417013.1, NP_415616.1, NP_418105.1, NP_417304.1, NP_416737.1, NP_417161.1, NP_416738.1, NP_417162.1